One subsystem of blankName (saracardoso/Metabolic_Models), a genome-scale metabolic model of Homo sapiens: 1497 reactions.

- H+ [extracellular] + inositol-1-phosphate [extracellular] -> H+ [cytosol] + inositol-1-phosphate [cytosol]. Transport of Myo-Inositol 1-Phosphate, Proton Symport, no gene assigned. PMID 8145081. Closed in the default model.
Boundary reactions, extracellular, closed by default: benzo[a]pyrene; naphthalene; aflatoxin B1; trichloroethene; bromobenzene; 7,12-dimethylbenz[a]anthracene; 4-(n-nitrosomethylamino)-1-(3-pyridyl)-1-butanone; 1-nitronaphthalene; 1,1-dichloroethylene; 1,2-dibromoethane; chylomicron; SMCFA-blood-pool; heptylic acid; nonanoic acid; undecylic acid; NEFA blood pool in; VLDL; HDL; LDL; chylomicron remnant; VLDL remnant; HDL remnant; NEFA blood pool out; phospholipids extracellular pool; PNP; thiamin-P; dihydroneopterin; biocytin; heparan sulfate proteoglycan; keratan sulfate I, degradation product 1; chondroitin sulfate A (GalNAc4S-GlcA) proteoglycan; hyaluronan biosynthesis, precursor 1; de-Fuc form of PA6; PA6; LPL; ADP-ribose; gamma-tocotrienol; chitin-component; 1-organyl-2-lyso-sn-glycero-3-phosphocholine; 10-formyl-THF; 10-formyl-THF-glu(5); 10-formyl-THF-glu(6); 10-formyl-THF-glu(7); fatty acid pool; (24R)-24,25-dihydroxycalciol; 4-nitrocatechol; 4-hydroxy-tolbutamide; 4-nitrophenyl-sulfate; 5alpha-dihydrotestosterone-glucuronide; 5alpha-dihydrotestosterone-sulfate; pentaglutamyl-folate(THF); 6beta-hydroxytestosterone; hexaglutamyl-folate(THF); heptaglutamyl-folate(THF); type III A glycolipid; type IIIAb; N-acetylglucosamine; acetylcholine; sialyl(1,3)-sialyl(2,6)-galactosylgloboside; sialyl(2,3)-sialyl(2,6)-galactosylgloboside; 3,8-LD1; disialylgalactosylgloboside; VI3NeuAc-nLc6Cer; 1-alkyl-2-lysoglycerol-3-phosphocholine; alpha-pinene-oxide; (+)-alpha-pinene; bilirubin-monoglucuronoside; coumarin; deoxyadenosine; deoxyguanosine; digalactosylceramidesulfate; 2,6-dimethylheptanoyl-carnitine; deoxyribose; aflatoxin B1-exo-8,9-epoxide; ebastine; hydroxylated-ebastine; 16-glucuronide-estriol; estrone-glucuronide; III3Fuc-nLc6Cer; glycolipid; fucacgalfucgalacglcgalgluside heparan sulfate; IV3NeuAc,III3Fuc-nLc4Cer; IV3Neu5Ac,III4Fuc-Lc4Cer; fucfuc132galacglcgal14acglcgalgluside heparan sulfate; fucfucfucgalacglc13galacglcgal14acglcgalgluside heparan sulfate; lacto-N-fucopentaosyl-III-ceramide; fucgalfucgalacglcgalgluside heparan sulfate; fucosyl-galactosylgloboside; 6-deoxy-L-galactose; gal-glcnac-gal-globoside; galfuc12gal14acglcgalgluside heparan sulfate; galfucgalacglcgal14acglcgalgluside heparan sulfate; galgalfucfucgalacglcgalacglcgal14acglcgalgluside heparan sulfate; galgalgalthcrm heparan sulfate; GD1c; GP1c; GP1calpha; GT1a; guanine; 4-hydroxy-17beta-estradiol; umbelliferone; 6-hydroxypaclitaxel; IDP; maltose; maltotriose; 3-mercaptolactate-cysteine-disulfide; nifedipine; hydroxy-nifedipine; 9-O-acetylated-GD3; 9-O-acetylated-GT3; hydroxide; (1R,2S)-naphthalene 1,2-oxide; [protein]-L-lysine; perillyl alcohol; (S)-3-sulfolactate; sphingosylphosphorylcholine; starch structure 1; starch structure 2; D-tagatose; paclitaxel; tolbutamide; trehalose; 3,5,3-triiodothyronine-4-sulfate; testosterone glucuronide; testosterone sulfate; tyramine-O-sulfate; 14-hydroxytetradecanoic acid; 16-hydroxyhexadecanoic acid; 19-hydroxytestosterone; maltodecaose; phenylacetylglycine; itaconate; ADP-glucose; ADP-mannose; D-ribulose; hyodeoxycholate; glycodeoxycholate; 4-nitrophenyl-phosphate; 5-L-gamma-glutamyl; agmatine; G00022; G00032; G00086; N-acetyl-D-mannosamine; spermine dialdehyde; G00040; G00079; G00083; V3(NeuAc)2-Gb5Cer; n5m2masn.
Boundary reactions, extracellular, closed by default: glcnac-alpha-1,4-core 2; eumelanin; core 5; core 7; core 8; 4-hydroxyretinoic acid; dolichol; albumin; Fatty Acid 9-Cis-Retinol; ceramide-1P pool; (4Z,7Z,10Z,13Z,16Z)-DPA; Ley Glycolipid; Leb Glycolipid; glycogenin G4G7; Glycogen, Structure 4 (Glycogenin-1,6-{2[1,4-Glc], [1,4-Glc]}); Glycogen, Structure 5 (Glycogenin-2[1,4-Glc]); (6Z,9Z)-octadecadienoic acid; 1-acylglycerol-3P pool; (6Z,9Z,12Z,15Z,18Z,21Z)-THA; (6Z,9Z,12Z,15Z,18Z)-TPA; cholest-5-ene-3beta,7alpha,24(S)-triol; cholest-5-ene-3beta,7alpha,25-triol; cholest-5-ene-3beta,7alpha,27-triol; 6-[(1S,2R)-1,2-dihydroxy-3-triphosphooxypropyl]-7,8-dihydropterin; CTP; glycerone; dTMP; dTTP; isomaltose; 3-keto-beta-D-galactose; lactose-6-phosphate; gamma-glutamyl-beta-cyanoalanine; gamma-glutamyl-3-aminopropiononitrile; prostaglandin H2; prostaglandin I2; dTDP; L-3-cyanoalanine; antichymotrypsin; antitrypsin; apoA1; fibrinogen; haptoglobin; plasminogen; prothrombin; chitobiose; prostaglandin B1; prostaglandin C1; prostaglandin C2; prostaglandin G2; malonyl-CoA; eicosanoyl-CoA; CoA; 3-oxodocosanoyl-CoA; spermine monoaldehyde; spermidine monoaldehyde 2; spermidine dialdehyde; spermidine monoaldehyde 1; maltopentaose; beta-casomorphin; beta-casomorphin (1-6); neocasomorphin; neocasomorphin (1-5); apelin-13; apelin-(1-12); maltoheptaose; maltononaose; 2,3-cyclic-UMP; 3-UMP; kinetensin; kinetensin 1-7; kinetensin 1-8; neuromedin N; neuromedin N(1-4); kinetensin 1-3; kinetensin 4-8; N-acetyl-seryl-aspartyl-lysyl-proline; N-acetyl-seryl-aspartate; lysyl-proline; UDP-galactose; D-galactosyl-N-acylsphingosine; alloxan; alpha-CEHC-glucuronide; 3-carboxy-alpha-chromanol; Sebacoyl Carnitine; Malonyl Carnitine; Succinyl Carnitine; Adipoyl Carnitine; Suberyl Carnitine; Lauroyl Carnitine; Tetradecadienoyl Carnitine; Beta-Glucans; Beta Glucan-Glycocholate Complex; Beta Glucan-Taurocholic Acid Complex; Beta Glucan-Taurodeoxycholic Acid Complex; Glycylsarcosine; Gums; Guar Gum-Deoxyxholic Acid Complex; Guar Gum-Glycocholate Complex; Guar Gum-Taurocholic Acid Complex; Leucyl-Glycine; Pectin; Pectin-Deoxycholic Acid Complex; Pectin-Glycocholate Complex; Pectin-Taurocholic Acid Complex; Psyllium; Psillium-Glycocholic Acid Complex; Psyllium-Taurocholic Acid Complex; Psyllium-Taurodeoxycholic Acid Complex; S-Sulfo-L-Cysteine; cysteamine; dephospho-CoA; hypotaurine; phosphopantetheine; pantetheine; 5-methylthioadenosine; N-carbamoyl-L-aspartate; 3-ureidopropionate; dCMP; nicotinate ribonucleotide; orotidine-5-phosphate; palmitoleoyl-carnitine; 3-Methyl-Thio-Propionate; 21-hydroxypregnenolone; 2-oxoadipate; 3-ureidoisobutyrate; dihydrothymine; 5(S)-HPETE; Acetyl-L-Lysine; Acetyl-Threonine; 2-Hydroxyadipic Acid; 19-Hydroxyandrost-4-Ene-3,17-Dione; biliverdin; N-acetylmethionine; lipoxin B4; N-acetyl-L-alanine; N-acetyl-L-asparagine; 5,12,20-TriHETE; N-formimino-L-glutamate; 20-COOH-LTB4; 20-OH-LTB4; inositol-1-phosphate; N-acetyl-L-aspartate; N-(omega)-hydroxyarginine; saccharopine; Cia-5,8, Tetradecadienoic Acid; threonate; 10-HETE; 1-Vaccenoyl-Cholesterol, Cholesterol-Ester (18:1, Delta 11); 1-Linoleoyl-Cholesterol, Cholesterol-Ester (18:2, Delta 9, 12); 1-Gamma-Linolenoyl-Cholesterol, Cholesterol-Ester (18:3, Delta 6, 9, 12).
Boundary reactions, extracellular, closed by default: Cholesteryl Arachidonate, Cholesterol-Ester (20:4, Delta 5,8,11,14); 1-Timnodnoyl-Cholesterol, Cholesterol-Ester (20:5, Delta 5,8,11,14,17); Cholesteryl Docosahexanoate, Cholesterol-Ester (22:6, Delta 4,7,10,13,16,19); Acetyl Isoleucine (Chemspider Id: 9964364); N-Acetylleucine; Acetylhomoserine; Phenylacetylglycine_phacgly; N-acetyl-L-glutamate; Glycerol 2-Phosphate; L-cysteate; OAA; Phenyllactate; (9E)-tetradecenoic acid; P-Cresol; P-Cresol Sulfate; L-Prolinylglycine; Alanyl-Arginyl-Cysteine; Alanyl-Arginyl-Glycine; Alanyl-Asparaginyl-Leucine; Alanyl-Glycyl-Lysine; Alanyl-Histidyl-Alanine; Alanyl-Lysine-Threonine; Arginyl-Alanyl-Alanine; Arginyl-Alanine-Phenylalanine; Arginyl-Alanyl-Threonine; Arginyl-Arginine; Arginyl-Arginyl-Lysine; Arginyl-Arginyl-Metheonine; Arginyl-Cystinyl-Glycine; Arginyl-Cystinyl-Serine; Arginyl-Glutamyl-Glutamate; Arginyl-Glutamyl-Proline; Arginyl-Glycyl-Glycine; Arginyl-Histidyl-Threonine; Arginyl-Leucyl-Phenylalanine; Arginyl-Lysyl-Aspartate; Arginyl-Phenylalanine-Arginine; Arginyl-Prolyl-Methionine; Arginyl-Prolyl-Threonine; Arginyl-Seryl-Serine; Argtyrval; Arginyl-Valyl-Cysteine; Arginyl-Valyl-Tryptophan; Asparaginyl-Asparaginyl-Arginine; Asparaginyl-Cysteinyl-Cysteine; Asparaginyl-Methionyl-Proline; Asparaginyl-Phenylalanyl-Aspartate; Asparaginyl-Phenylalanyl-Cysteine; Asparaginyl-Tyrosyl-Glycine; Asparaginyl-Tyrosyl-Phenylalanine; Asparaginyl-Tyrosyl-Threonine; Asparaginyl-Alanyl-Arginine; Aspartyl-Asparaginyl-Glutamate; Aspartyl-Glutamate; Aspartyl-Glutamyl-Proline; Aspartyl-Glutamyl-Tryptophan; Aspartyl-Histidyl-Cysteine; Aspartyl-Histidyl-Proline; Aspartyl-Lysyl-Glutamate; Aspartyl-Lysyl-Histidine; Aspartyl-Methionyl-Aspartate; Aspartyl-Prolyl-Lysine; Aspartyl-Valyl-Asparagine; Cystyl-Asparaginyl-Methionine; Cystyl-Aspartyl-Phenylalanine; Cystyl-Cysteine; Cystyl-Glutaminyl-Methionine; Cystyl-Glutamyl-Histidine; Cystyl-Glutamyl-Tryptophan; Cystyl-Leucyl-Threonine; Cystyl-Seryl-Methionine; Cystyl-Tyrosyl-Asparagine; Glutaminyl-Asparaginyl-Glutamine; Glutaminyl-Histidyl-Histidine; Glutaminyl-Histidyl-Lysine; Glutaminyl-Lysyl-Lysine; Glutaminyl-Lysyl-Tryptophan; Glutaminyl-Prolyl-Glutamate; Glutaminyl-Tryptophanyl-Glutamate; Glutaminyl-Tyrosyl-Leucine; Glutaminyl-Arginyl-Leucine; Glutaminyl-Asparaginyl-Leucine; Glutamyl-Glutamate; Glutamyl-Isoleucyl-Lysine; Glutamyl-Leucine; Glutamyl-Methionine; Glutamyl-Methioninyl-Histidine; Glutamyl-Threonine; Glutamyl-Threonyl-Lysine; Glutamyl-Tryptophanyl-Alanine; Glycyl-Histidyl-Asparagine; Glycyl-Histidyl-Lysine; Glycyl-Lysyl-Cysteine; Glycyl-Lysyl-Phenylalanine; Glycyl-Tyrosyl-Lysine; Glycyl-Valyl-Histidine; Histidyl-Arginyl-Cysteine; Histidyl-Arginyl-Serine; Histidyl-Aspartate; Histidyl-Cystyl-Cysteine; Histidyl-Glutaminyl-Alanine; Histidyl-Glutamate; Histidyl-Glutamyl-Glutamine; Histidyl-Lysyl-Lysine; Histidyl-Histidyl-Lysine; Histidyl-Lysyl-Alanine; Histidyl-Lysyl-Glutamate; Histidyl-Lysyl-Isoleucine; Histidyl-Lysyl-Threonine; Histidyl-Lysyl-Valine; Histidyl-Methionine; Histidyl-Methionyl-Glutamine; Histidyl-Phenylalanyl-Arginine; Histidyl-Prolyl-Lysine; Histidyl-Tryptophanyl-Histidine; Isoleucyl-Arginyl-Isoleucine; Isoleucyl-Asparaginyl-Histidine; Isolecyl-Aspartate; Isolecyl-Glutaminyl-Glutamate; Isolecyl-Glycyl-Arginine; Isolecyl-Prolyl-Lysine; Isolecyl-Seryl-Arginine; Isolecyl-Tryptophanyl-Tyrosine; Leucyl-Alanyl-Arginine; Leucyl-Asparaginyl-Aspartate; Leucyl-Aspartyl-Lysine; Leucyl-Leucyl-Tryptophan; Leucyl-Proline; Leucyl-Prolyl-Arginine; Leucyl-Seryl-Tryptophan; Leucyl-Tryptophan; Leucyl-Tryptophanyl-Arginine; Leucyl-Tyrosyl-Tyrosine; Leucyl-Valine; Lysyl-Arginyl-Leucine; Lysyl-Cysteinyl-Histidine; Lysyl-Glutaminyl-Phenylalanine; Lysyl-Glutamyl-Glutamate; Lysyl-Lysyl-Lysine; Lysyl-Phenylalanyl-Isoleucine; Lysyl-Tryptophanyl-Arginine; Lysyl-Tyrosyl-Isoleucine; Lysyl-Valyl-Phenylalanine; Lysyl-Valyl-Tryptophan; Methionyl-Arginyl-Leucine; Methionyl-Asparaginyl-Tyrosine; Methionyl-Glutaminyl-Tyrosine; Methionyl-Glycyl-Arginine; Methionyl-Histidyl-Lysine; Methionyl-Methionyl-Isoleucine.
Boundary reactions, extracellular, closed by default: Methionyl-Phenylalanyl-Arginine; Methionyl-Tryptophanyl-Phenylalanine; Phenylalanyl-Asparaginyl-Methionine; Phenylalanyl-Aspartate; Phenylalanyl-Glutaminyl-Phenylalanine; Phenylalanyl-Leucine; Phenylalanyl-Leucyl-Aspartate; Phenylalanyl-Leucyl-Histidine; Phenylalanyl-Lysyl-Alanine; Phenylalanyl-Lysyl-Proline; Phenylalanyl-Phenylalanine; Phenylalanyl-Phenylalaninyl-Asparagine; Phenylalanyl-Phenylalaninyl-Threonine; Phenylalanyl-Prolyl-Arginine; Phenylalanyl-Seryl-Tryptophan; Phenylalanyl-Threonyl-Lysine; Phenylalanyl-Tryptophanyl-Leucine; Phenylalanyl-Tyrosine; Phenylalanyl-Tyrosinyl-Glutamine; Phenylalanyl-Tyrosinyl-Lysine; Prolyl-Arginyl-Aspartate; Prolyl-Arginyl-Cysteine; Prolyl-Asparaginyl-Cysteine; Prolyl-Cysteine; Prolyl-Glutaminyl-Proline; Prolyl-Glutamatsyl-Lysine; Prolyl-Histidine; Prolyl-Histidyl-Tyrosine; Prolyl-Leucyl-Arginine; Prolyl-Lysyl-Proline; Prolyl-Phenylalanine; Prolyl-Prolyl-Arginine; Prolyl-Prolyl-Proline; Prolyl-Tryptophanyl-Lysine; Prolyl-Tryptophanyl-Threonine; Prolyl-Valyl-Glutamine; Seryl-Arginyl-Alanine; Seryl-Arginyl-Tryptophan; Seryl-Cysteinyl-Arginine; Seryl-Glycyl-Glutamate; Seryl-Lysyl-Histidine; Seryl-Phenylalanyl-Lysine; Seryl-Tryptophanyl-Histidine; Threonyl-Arginyl-Tyrosine; Threonyl-Asparaginyl-Tyrosine; Threonyl-Glutaminyl-Glutamate; Threonyl-Glutaminyl-Tyrosine; Threonyl-Histidinyl-Histidine; Threonyl-Isoleucyl-Arginine; Threonyl-Methionyl-Arginine; Threonyl-Phenylalanyl-Arginine; Threonyl-Seryl-Arginine; Threonyl-Threonyl-Arginine; Threonyl-Tyrosyl-Methionine; Tryptophanyl-Alanyl-Proline; Tryptophanyl-Arginyl-Alanine; Tryptophanyl-Aspartyl-Aspartate; Tryptophanyl-Glutaminyl-Glutamine; Tryptophanyl-Glutamyl-Glycine; Tryptophanyl-Glutamyl-Leucine; Tryptophanyl-Glutamyl-Proline; Tryptophanyl-Glutamyl-Tyrosine; Tryptophanyl-Glycyl-Leucine; Tryptophanyl-Glycyl-Phenylalanine; Tryptophanyl-Glycyl-Valine; Tryptophanyl-Histidyl-Methionine; Tryptophanyl-Isoleucyl-Lysine; Tryptophanyl-Isoleucyl-Tryptophan; Tryptophanyl-Leucyl-Valine; Tryptophanyl-Lysine; Tryptophanyl-Methionyl-Arginine; Tryptophanyl-Methionyl-Valine; Tryptophanyl-Phenylalanine; Tryptophanyl-Prolyl-Glycine; Tryptophanyl-Prolyl-Leucine; Tryptophanyl-Prolyl-Valine; Tryptophanyl-Seryl-Tyrosine; Tryptophanyl-Threonyl-Glutamate; Tryptophanyl-Threonyl-Isoleucine; Tryptophanyl-Threonyl-Tyrosine; Tryptophanyl-Tyrosyl-Glutamine; Tryptophanyl-Tyrosyl-Tyrosine; Tryptophanyl-Valyl-Aspartate; Tyrosyl-Alanine; Tyrosyl-Alaninyl-Phenylalanine; Tyrosyl-Arginyl-Glutamate; Tyrosyl-Arginyl-Serine; Tyrosyl-Aspartyl-Arginine; Tyrosyl-Cysteinyl-Glycine; Tyrosyl-Cysteinyl-Threonine; Tyrosyl-Glutamate; Tyrosyl-Leucyl-Arginine; Tyrosyl-Phenylalanyl-Tyrosine; Tyrosyl-Threonine; Tyrosyl-Tryptophanyl-Phenylalanine; Tyrosyl-Tyrosine; Tyrosyl-Valyl-Methionine; Valyl-Arginyl-Glycine; Valyl-Histidyl-Asparagine; Valyl-Leucyl-Phenylalanine; Valyl-Lysyl-Tyrosine; Valyl-Phenylalanyl-Arginine; Valyl-Prolyl-Tryptophan; Valyl-Seryl-Arginine; Valyl-Tryptophanyl-Phenylalanine; Valyl-Tryptophanyl-Valine; Valyl-Valine; Tryptophanyl-Glycyl-Aspartate; Hexanoate (N-C6:0); core 4; glcnac-alpha-1,4-core 1; N-acetylgalactosamine; cis-aconitate; O-methylhippurate; glycogenin G4G4; 5beta-cholestane-3alpha,7alpha,26-triol; 7alpha-hydroxycholest-4-en-3-one; 7alpha,12alpha-dihydroxycholest-4-en-3-one; Glycylleucine; Glycyl-Phenylalanine; Glycylproline; D-glucarate; maltohexaose; 2-methylbutyrylglycine; 3-methylcrotonoylglycine; N-Acetyl-Tyrosine; Vanil-Lactate; N-Acetylvanilalanine; 2-Hydroxy-3-Methyl-Valerate; 3-Methyl-Glutarate; Propionyl-Glycine; Mevalonate-Lactone; Tiglyl Glycine; Glutaconate; 3-Hydroxyisovaleric Acid; 3-Hydroxy-Adipate; 3-Hydroxy-Sebacic Acid; 3-Hydoxy-Suberic Acid; 5-Hydroxyhexanoic Acid; 7-Hydroxy-Octanoate; Ethylmalonic Acid; Hexanoyl-Glycine; Methyl-Succinate; Suberyl-Glycine; Trans,Cis,Cis-2,11,14-Eicosatrienoic Acid; isobutyrylglycine; succinate semialdehyde; cholesterol-ester-palm; 15-deoxy-prostaglandin J2; tryptamine.
Boundary reactions, extracellular, closed by default: N-methylsalsolinol; S-adenosylmethioninamine; apoB100; apoC1; apoC2; apoC3; apoE; Dopamine-4-O-Glucuronide; Dopamine-3-O-Glucuronide; 4-S-Glutathionyl-5,6-Dihydroxyindoline; 5-S-Cysteinyldopamine; 5-S-glutathionyl-dopamine; 6,7-dihydroxy-1,2,3,4-tetrahydroisoquinoline; 1,2-dehydrosalsolinol; GD3; GD2; GD1a; 5-S-glutathionyl-L-dopa; 5-S-Cysteinylglycine Dopa; 5-S-cysteinyldopa; GA1; Ganglioside Gm1; GM1b; GD1b; GT1b; 3-Dehydrochenodeoxychollyc acid; 7oxo-3alpha-hydroxy-5beta-cholan-24-oic acid; 3-Dehydrocholic acid; 3oxo-7alpha,12alpha-Dihydroxy-5beta-cholan-24-oic acid; 3-dehydro-Deoxycholate; 3-dehydro-Lithocholate; Cholic acid-24glucuronide, CA-24G; Cholic acid 3-sulfate; Chenodeoxycholic acid-24glucuronide, CDCA-24G; Chenodeoxycholic acid-3glucuronide, CDCA-3G; Deoxycholic acid-24glucuronide, CDA-24G; Deoxycholic acid-3glucuronide, CDA-3G; Deoxycholic acid 3-sulfate; Glycocholic acid 3-sulfate; Glycochenodeoxycholic acid 3-sulfate; Glycodeoxycholic acid 3-sulfate; Glycoursodeoxycholic acid 3-sulfate; Hyocholic acid-24glucuronide, HCA-24G; Hyocholic acid-6glucuronide, HCA-6G; Hyodeoxycholic acid-24glucuronide, HDCA-24G; Hyodeoxycholic acid-6glucuronide, HDCA-6G; Hyocholic acid; gamma-Muricholate; Lithocholic acid-24glucuronide, CDCA-24G; Lithocholic acid-3glucuronide, CDCA-3G; Lithocholic acid 3-sulfate; Taurocholic acid 3-sulfate; Taurochenodeoxycholic acid 3-sulfate; Taurodeoxycholic acid 3-sulfate; Taurohyocholic acid; N-(3alpha,6alpha,7alpha-Trihydroxy-5beta-cholan-24-oyl)taurine; Tauroursodeoxycholic acid 3-sulfate; 12-HT or M-VI, 12-hydroxy tacrolimus; 13,31-O-Didesmethyl-tacrolimus; 13-O-desmethyl tacrolimus, 13-DMT or M-I; 1,4-Dihydroxy-midazolam; 13,15-O-didesmethyl tacrolimus; 15,31-O-Didesmethyl-tacrolimus; 15-DMT or M-III, 15-O-desmethyl tacrolimus; 1-hydroxy S-ibuprofen; 1-hydroxy S-ibuprofen-glucuronide; 1'-OH-midazolam-glucuronide; 1'-OH-midazolam; 2-hydroxy-atorvastatin-acid / ortho-hydroxy-atorvastatin acid; 2-hydroxy-atorvastatin-acyl-glucuronide; 2-hydroxy-atorvastatin-lactone / ortho-hydroxy-atorvastatin lactone; 2-hydroxy-atorvastatin-lactone-glucuronide; 2-hydroxy-R-ibuprofen; 2-hydroxy-S-ibuprofen; 2-hydroxy S-ibuprofen-glucuronide; 31-DMT or M-II, 31-O-desmethyl tacrolimus; 3'-alpha,5'beta-dihydroxy-pravastatin / 3'-alpha5'beta6'beta-trihydroxy pravastatin; 3',5'-dihydrodiol-simvastatin-lactone form; 3-hydroxy R-ibuprofen; 3-hydroxy S-ibuprofen; 3-hydroxy S-ibuprofen-glucuronide; 3''-hydroxy-lovastatin acid form; 3'-hydroxy-simvastatin-acid form; 3-alpha-iso-pravastatin; 3-hydroxy-acetaminophen; 4-beta-OH-gliclazide; 4-hydroxy-atorvastatin-acid / para-hydroxy-atorvastatin acid; 4-hydroxy-atorvastatin-lactone / para-hydroxy-atorvastatin lactone; 4-OH-midazolam-glucuronide; 4-OH-midazolam; 3-keto-5,6,-dihydroxy-pravastatin; 5,6-epoxy-3-alpha-iso-pravastatin; 5-hydroxy-fluvastatin; 5-hydroxy-fluvastatin-glucuronide; 6-alpha-OH-gliclazide; 6-beta-OH-gliclazide; 6-beta-OH-gliclazide-glucuronide; 6'-beta-carboxy-simvastatin-acid form; 6-epipravastatin; 6'-beta-hydroxy-methyl-simvastatin-acid form; 6'-beta-hydroxy simvastatin acid; 6-hydroxy-fluvastatin; 6-hydroxy-fluvastatin-glucuronide; 7-alpha-OH-gliclazide; 7-beta-OH-gliclazide; 7-beta-OH-gliclazide-glucuronide; 7-hydroxy-3-alpha-iso-pravastatin; acetaminophen/paracetamol; Acetaminophen glucuronide; acetaminophen-glutathione-conjugate; AM19 (cyclosporine); AM1A4N (cyclosporine); AM1Ac (cyclosporine); AM1A (cyclosporine); AM1AL (cyclosporine); AM1c4N9 (cyclosporine); AM1c9 (cyclosporine); AM1c (cyclosporine); AM1c-glucuronide (cyclosporine); AM1 (cyclosporine); AM4N9 (cyclosporine); AM4N (cyclosporine); AM9 (cyclosporine); atorvastatin-acid; atorvastatin-lactone; R-carboxy ibuprofen; S-carboxy ibuprofen; S-carboxy ibuprofen glucuronide; carboxy-gliclazide; cerivastatin; cerivastatin-M1; cerivastatin-M23; cerivastatin-M24; cyclosporine; cyclosporine-sulphate; cysteine-conjugate-acetaminophen; deoxy-fluvastatin-dinor; N-desisopropyl-fluvastatin; dehydro-gliclazide; desacyl dehydro-pravastatin; 31-O-Desmethyl,19-Hydroxy,37, 39-Epoxy-tacrolimus; fluvastatin; des-isopropyl-dihydro-fluvastatin-tetranor; des-isopropyl-dihydro-fluvastatin-tetranor-glucuronide; glucuronide-conjugate of 3-methoxy-acetaminophen; Gliclazide; glucuronide-thiomethyl-acetaminophen conjugate; ibuprofen-S; ibuprofen acyl glucuronide; Losartan-E3174/ losartan-M6; Losartan; Losartan-N1-glucuronide; Losartan-M1; Losartan-M2.
Boundary reactions, extracellular, closed by default: Losartan-M4 (glucuronide derivative); Losartan-M5; Losartan-N2-glucuronide / Losartan-M7; Midazolam; Midazolam-glucuronide; acetaminophen-mercapturate-conjugate/N-acetyl-cysteine-acetaminophen; Methyl-hydroxy-gliclazide; N-desmethyl-rosuvastatin; acid metabolite of nifedipine; lactone form of nifedipine; Nitropyridine metabolite of nifedipine; hydroxy metabolite of nifedipine; oxypurinol-1-riboside; oxypurinol-7-riboside; des-isoproylpropionic-acid-fluvastatin; pitavastatin; pitavastatin-lactone; pitavastatin-M3; pravastatin; pravastatin glucuronide; rosuvastatin; rosuvastatin-5S-lactone; sulphate-conjugate-3-methoxy-acetaminophen; simvastatin lactone form; simvastatin dihydroxy acid form; sulphate-conjugate of thiomethyl-acetaminophen; sulphate-conjugate-acetaminophen; Tacrolimus; threo-isomer of fluvastain; trans-lactone-fluvastatin; Torasemide; Torasemide-M1; Torasemide-M3; Torasemide-M5; triol metabolite of pravastatin; thiomethyl-sulphoxide-acetaminophen-glucuronide; thiomethyl-sulphoxide-acetaminophen-sulphate; 1-alpha,25-dihydroxyvitamin D2; 1,2-diacylglycerol-chylomicron pool; 1,2-diacylglycerol-VLDL pool; fatty acid-uptake pool; (11Z,14Z)-eicosadienoic acid; (13Z)-octadecenoic acid; (7Z)-octadecenoic acid; (7Z)-tetradecenoic acid; 10,13,16,19-docosatetraenoic acid; 7-palmitoleic acid; 8,11-eicosadienoic acid; 9-heptadecylenic acid; nonadecylic acid; tridecylic acid; ximenic acid; bile-PC pool; carbonate; 20-hydroxy-arachidonate; steroids; xenobiotics; 1,2-diacylglycerol-LD-PC pool; N-formyl-L-glutamate; dehydrocholic acid; omega-muricholic acid; taurohyocholic acid; glycohyocholic acid; glycohyodeoxycholic acid; glycodehydrocholic acid; hyocholic acid; tauro-omega-muricholic acid; taurodehydrocholic acid; tauro-hyodeoxycholic acid.
Boundary reactions, extracellular, both ways: TAG-extraction; propanoate; butyrate; valeric acid; hexanoic acid; octanoic acid; decanoic acid; glucose; linoleate; linolenate; phytanic acid; histidine; isoleucine; leucine; lysine; methionine; phenylalanine; threonine; tryptophan; valine; H2O; O2; LDL remnant; CO2; alanine; asparagine; glutamine; tyrosine; cysteine; arginine; glycine; proline; serine; aspartate; glutamate; Pi; NH3; sulfate; urate; Fe2+; HCO3-; H+; choline; ethanolamine; glycerol; acetate; ornithine; sulfite; methylimidazoleacetic acid; 4-aminobutyrate; dopamine; noradrenaline; 5-hydroxy-L-tryptophan; adrenaline; Fe3+; D-aspartate; D-alanine; ethanol; 5-formyl-THF; lactose; H2S; 1-methylnicotinamide; thiamin-PPP; heme; biotin; keratan sulfate I; keratan sulfate II (core 2-linked); keratan sulfate II (core 4-linked); chondroitin sulfate B - dermatan sulfate (IdoA2S-GalNAc4S) proteoglycan; chondroitin sulfate C (GalNAc6S-GlcA) proteoglycan; chondroitin sulfate D (GlcNAc6S-GlcA2S) proteoglycan; chondroitin sulfate E (GalNAc4,6diS-GlcA) proteoglycan; hyaluronate; n2m2nmasn; sialyl-Tn antigen; disialyl-T antigen; estradiol-17beta 3-glucuronide; sarcosine; acetoacetate; pyruvate; (R)-3-hydroxybutanoate; L-lactate; D-lactate; mannose; xylitol; fructose; galactose; nicotinate; riboflavin; pyridoxine; pantothenate; folate; retinol; iodide; nitrite; chloride; alpha-tocopherol; alpha-tocotrienol; gamma-tocopherol; ITP; dITP; ascorbate; thiamin; hydrogen-cyanide; homoserine; leukotriene F4; oxalate; lipoic acid; glucosamine; selenate; 2-acetyl-1-alkyl-sn-glycero-3-phosphocholine; citrulline; D-xylose; glycophosphatidylinositol-(GPI)-anchored-protein-precursor; 13-cis-retinoyl-glucuronide; 24R,25-dihyoxyvitamin D2; 25-hydroxyvitamin D2; calcidiol; 2-hydroxybutyrate; 2-methylcitrate; 3,4-dihydroxyphenylethyleneglycol; L-dopa; cGMP; L-3-amino-isobutanoate; D-3-amino-isobutanoate; 4-hydroxy-debrisoquine; 4-hydroxyphenylacetate; isocaproic-aldehyde; 4-pyridoxate; 5-alpha-dihydrotestosterone; pentaglutamyl-folate(DHF); 5-hydroxy-omeprazole; 5-methyl-THF; hexaglutamyl-folate(DHF); heptaglutamyl-folate(DHF); L-arabitol; acetaldehyde; acetone; adenine; adenosine; ADP; ADP-ribose-2-phosphate; etiocholan-3alpha-ol-17-one 3-glucuronide; AKG; beta-alanine; aldosterone; AMP; androsterone; androsterone-glucuronide; antipyrine.
Boundary reactions, extracellular, both ways: 20alpha-hydroxy-4-pregnen-3-one; aquacob(III)alamin; L-arabinose; bilirubin-bisglucuronoside; bilirubin; cAMP; beta-carotene; (-)-trans-carveol; cys-gly; cholate; glycocholate; taurocholate; glycochenodeoxycholate; taurochenodeoxycholate; cholesterol; citrate; CMP; CO; creatine; cytosine; L-carnitine; cortisol; corticosterone; cytidine; deoxycytidine; debrisoquin; dehydroascorbic acid; dehydroepiandrosterone sulfate; dihydrofolate; deoxyinosine; edaravone; dopamine-3-O-sulfate; deoxyuridine; estradiol-17beta; estrone 3-sulfate; formate; fucfucfucgalacglcgal14acglcgalgluside heparan sulfate; globoside; GD1beta; (5-L-glutamyl)-L-amino acid; GDP; betaine; glycerate; GMP; GQ1b; GQ1balpha; guanosine; GSSG; GSH; GTP; H2O2; hypoxanthine; IMP; inositol; inosine; cystine; leukotriene A4; leukotriene B4; leukotriene C4; LTD4; leukotriene E4; limonene; methanol; L-metanephrine; methylglyoxal; NAD+; NADP+; nicotinamide; NO; norepinephrine sulfate; O2-; omeprazole; phenylacetylglutamine; progesterone; prostaglandin D2; prostaglandin E1; prostaglandin E2; prostaglandin F2alpha; pyridoxamine; pyridoxal; ribitol; retinoate; retinoyl-glucuronide; ribose; sphinganine-1-phosphate; sphingosine-1-phosphate; serotonin; succinate; sucrose; taurine; thiocyanate; THF; thymine; thymidine; thyroxine; triiodothyronine; testosterone; thiosulfate; thromboxane A2; UDP; UMP; uracil; urea; uridine; UTP; vitamin D2; vitamin D3; 12-hydroxydodecanoic acid; galactosylglycerol; XTP; estriol; etiocholanolone; D-ornithine; D-arginine; creatinine; glucose-1,6-bisphosphate; L-iduronic acid; D-glucitol; orotate; pyridoxal-phosphate; xanthurenate; homovanillate; G00082; coproporphyrin I; coproporphyrin III; gpi_sig; dgpi_prot heparan sulfate; dem2emgacpail_prot heparan sulfate; 3-deoxy-D-glycero-D-galacto-2-nonulosonic acid; mem2emgacpail_prot heparan sulfate; m3gacpail_prot heparan sulfate; spermine; glycogen; adrenic acid; eicosanoate; arachidonate; ATP; DPA; DHA; 1,2-diacylglycerol-LD-TAG pool; dihomo-gamma-linolenate; omega-3-arachidonic acid; elaidate; (S)-Glycerate; palmitate; palmitolate; cerotic acid; histamine; margaric acid; lignocerate.
Boundary reactions, extracellular, both ways: gamma-linolenate; 2-lysolecithin pool; nervonic acid; stearate; oleate; PC-LD pool; PE-LD pool; PG-CL pool; Phytanate; PS-LD pool; pentadecylic acid; retinyl-ester; stearidonic acid; TAG-VLDL pool; (9Z,12Z,15Z,18Z,21Z)-TPA; (9Z,12Z,15Z,18Z)-TTA; EPA; myristic acid; cis-vaccenic acid; cholesterol-ester pool; 4-aminobutanal; dGMP; dGTP; DHAP; FAD; formaldehyde; glucose-1-phosphate; 3-ketolactose; uroporphyrinogen I; coproporphyrinogen I; GM2; GM1; PRPP; UDP-glucose; CDP; MAM00186s; Chenodeoxycholate; taurolithocholate; glycolithocholate; tauroursodeoxycholate; glycoursodeoxycholate; sulfochenodeoxycholate; lithocholate; ursodeoxycholate; sulfoglycolithocholate; sulfotaurolithocholate; reverse triiodthyronine; prostaglandin A1; prostaglandin A2; prostaglandin B2; prostaglandin E3; prostaglandin F1alpha; hypothiocyanite; Cyanosulfurous Acid Anion; Cyanate; hypochlorite; nitryl-chloride; gamma-CEHC-glucuronide; gamma-carboxyethyl-hydroxychroman; ceramide pool; hepoxilin A3; 3-Hydroxy Butyryl Carnitine; 3-Hydroxydodecanoylcarnitine; 3-Hydroxydecanoylcarnitine; 3-Hydroxyhexadecenoylcarnitine; 3-Hydroxyhexadecanoylcarnitine; 3-Hydroxy-Isovaleryl Carnitine; 3-Hydroxyoctadecadienoylcarnitine; 3-Hydroxyoctadecanoyl Carnitine; 3-Hydroxy-Tetradecanoyl Carnitine; 3-Hydroxy Tetradecenoyl-7-Carnitine; 3-Hydroxy Trans7,10-Hexadecadienoyl Carnitine; 3-Hydroxy Trans5,8Tetradecadienoyl Carnitine; Decanoyl Carnitine; Dodecanedioyl Carnitine; Hexadecanedioic Acid Mono-L-Carnitine Ester; O-butanoylcarnitine; Tiglyl Carnitine; Glutaryl Carnitine; Hexanoyl Carnitine; L-octanoylcarnitine; cis-erucic acid; behenic acid; Docosanedioicacid; Isovaleryl Carnitine; trans-4-hydroxy-L-proline; D-alanyl-D-alanine; carnosine; 3alpha,12alpha-dihydroxy-5beta-cholanate; Glycyl-Glycine; Leucylleucine; taurodeoxycholate; FMN; ubiquinone; ubiquinol; 4-hydroxyphenylpyruvate; 3-methyl-2-oxobutyrate; 2-oxo-3-methylvalerate; 4-methyl-2-oxopentanoate; 5-oxoproline; SAH; AICAR; anthranilate; 2-phospho-D-glycerate; 5-hydroxyindoleacetate; phosphocholine; L-cystathionine; dimethylglycine; ethanolamine-phosphate; sn-glycerol-3-PC; glyceraldehyde; guanidinoacetate; homocysteine; isocitrate; 4-hydroxy-2-quinolinecarboxylic acid; L-2-aminoadipate; kynurenine; PEP; quinolinate; xanthosine-5-phosphate; xanthosine; 3-phospho-D-glycerate; 3-hydroxyanthranilate; UDP-glucuronate; 3-hydroxy-L-kynurenine; sn-glycerol-3-phosphate; argininosuccinate; O-acetylcarnitine; O-propanoylcarnitine; (6Z,9Z)-octadecadienoylcarnitine; octadecenoylcarnitine(5); stearoylcarnitine; L-palmitoylcarnitine; 8,9-EET; 12(S)-HPETE; 15(S)-HPETE; 15-Keto-Prostaglandin F2A; 4-hydroxyphenyllactate; 3-hydroxyisobutyrate; hydracrylate; 3-(3-Hydroxy-Phenyl)Propionate Hydroxy Derivative Glucuronide; 3-Methylhistidine; 4-acetamidobutanoate; gamma-butyrobetaine; 5,6-Dihydrouracil; provitamin D3; Acetyl-Glycine; N-acetylornithine; Adipic Acid; SAM.
Boundary reactions, extracellular, both ways: (S)-2-aminobutanoate; 13(S)-HPODE; 5(S)-HETE; prostaglandin J2; lipoxin A4; anandamide; 5,6-EET; 11,12-EET; 14,15-EET; 9(10)-EpOME; 12(13)-EpOME; 6-oxo-prostaglandin F1alpha; beta-hydroxy-beta-methylbutyrate; 3-O-methyldopa; 6-trans-LTB4; 15(S)-HETrE; 15-deoxy-PGD2; androsterone sulfate; 15(S)-HEPE; leukotriene B5; 14,15-DiHETE; cortisone; Dodecanedioic Acid; (9E)-octadecenoylcarnitine; methylmalonate; Hexadecanediocacid; homogentisate; homocarnosine; Homocitrulline; hexanoyl-CoA; linoleic-carnitine; L-pipecolate; (R)-mevalonate; L-hydroxylysine; Sebacicacid; Suberic Acid; N6,N6,N6-trimethyl-L-lysine; tetradecenoylcarnitine(5); thromboxane B2; urocanate; 3-(3-Hydroxy-Phenyl)Propionate; 3-methoxytyramine; 5-aminolevulinate; D-Arabitol; allantoin; cis-gondoic acid; lauric acid; glycolate; phenylacetate; 3-phosphoserine; hippurate; benzoate; normetanephrine; 16alpha-hydroxyestrone; retinal; maltotetraose; dihydrobiopterin; tetrahydrobiopterin; SM pool; L-Homocystine; F1alpha; de-Fuc form of PA6 (wo peptide linkage); N-acetylneuraminate; creatine-phosphate; azelaic acid; 3alpha,7alpha-dihydroxy-5beta-cholestanate; 3alpha,7alpha,12alpha-trihydroxy-5beta-cholestanate; 7-Ketolithocholate; 2-oxobutyrate; D-gluconic acid; fumarate; malate; PPi; indoleacetate; NH4+; galactitol; glucuronate; putrescine; spermidine; xanthine; 4-hydroxybenzoate; 3,4-dihydroxyphenylacetate; phenylpyruvate; tyramine; 2-hydroxyphenylacetate; lanosterol; vanillylmandelate; glyoxalate; isovalerylglycine; Succinylacetone; 2-Hydroxy-Isovalerate; 2-Methyl-3-Hydroxy-Butyrate; 2-Methyl-3-Hydroxy-Valerate; 3-Hydroxy-3-Methyl-Glutarate; 3-Methyl-Glutaconate; 3-Hydroxy-Glutarate; 4-Hydroxy-Butyrate; 7Z,10Z-Hexadecadienoic Acid; (Z,Z,Z)-7,10,13-Hexadecatrienoic Acid; Trans-Delta-2-Heptadecanoic Acid; 5,8,11,14,17-Eicosapentenoic Acid; N-acetyl-L-cysteine; 4-coumarate; 15(R)-HEPE; ecgonine-methyl ester; 12-hydroxy-arachidonate; 18-hydroxy-arachidonate; squalene; 5-guanidino-2-oxopentanoate; 4-androstene-3,17-dione; dehydroepiandrosterone; 16alpha-hydroxydehydroepiandrosterone; 5alpha-androstane-3,17-dione; 5alpha-androstane-3alpha,17beta-diol; estrone; 2-hydroxyestrone; 2-hydroxyestradiol-17beta; 2-methoxyestrone; 2-methoxyestradiol-17beta; 21-hydroxyallopregnanolone; 11-deoxycortisol; 11-deoxycorticosterone; pregnenolone; allopregnanolone; 17alpha-hydroxyprogesterone; 17alpha-hydroxypregnenolone; 5alpha-pregnane-3,20-dione; pregnenolone sulfate; 17alpha-hydroxypregnenolone sulfate; 24-hydroxycholesterol; 26-hydroxycholesterol; 25-hydroxycholesterol; desmosterol; cholesterol-sulfate; 3-iodo-L-tyrosine; 3,5-diiodo-L-tyrosine; 13-cis-retinoate; 9-cis-retinoate; 2,5-dihydroxybenzoate; 3,4-dihydroxymandelate; formyl-N-acetyl-5-methoxykynurenamine; peroxynitrite; (18R)-HEPE; 5(S)-HEPE; 5,15-DiHETE; 11-dehydro-thromboxane B2; 4-hydroxy-2-nonenal; homocysteine-thiolactone; gamma-glutamyl-cysteine; N8-acetylspermidine.
Boundary reactions, extracellular, both ways: 5-methoxytryptophol; melatonin; 6-hydroxymelatonin; picolinic acid; salsolinol; uroporphyrin I; N-methylhistamine; porphobilinogen; 1,3-diaminopropane; methylamine; propane-1,2-diol; L-xylulose; D-xylulose; malonic-dialdehyde; sphingosine; hexadecenoylcarnitine(9); imidazole-4-acetate; 5-hydroxytryptophol; 5,10-methylene-THF; protoporphyrin; aminoacetone; quinonoid dihydrobiopterin; sphinganine; selenomethionine; N1-acetylspermidine; calcitriol; pristanic acid; 12,13-hydroxyoctadec-9(z)-enoate; 9,10-hydroxyoctadec-12(Z)-enoate; fructose-1,6-bisphosphate; cocaine; 5-amino-2-oxopentanoic acid; Dopamine 4-O-Sulphate; glucosylceramide pool; GM3; CMP-N-acetylneuraminate; 3,4-Dihydroxyphenylethanol; PI pool; 12(S)-HHT; Galactosyl Glucosyl Ceramide; NADH; Ursodeoxycholic acid 3-sulfate; 3'-S-hydroxy-pravastatin; 3'-S-hydroxy-pravastatin-tetranor; 6'-beta-hydroxy-lovastatin lactone form; 6'-exomethylene-lovastatin-acid form; 6'-exomethylene-lovastatin lactone form; allopurinol; ibuprofen-R; 3'-hydroxy-iso-delta-4',5'-hydroxy acid form of lovastatin; lovastatin lactone form; oxypurinol; taurine conjugate of S-ibuprofen; 2-arachidonoylglycerol; TAG-chylomicron pool; fatty acid-chylomicron pool; 1-acylglycerol-chylomicron pool; fatty acid-VLDL pool; 1-acylglycerol-VLDL pool; (10Z)-heptadecenoic acid; (11Z,14Z,17Z)-eicosatrienoic acid; (13Z)-eicosenoic acid; (13Z,16Z)-docosadienoic acid; 10,13,16-docosatriynoic acid; 12,15,18,21-tetracosatetraenoic acid; 13,16,19-docosatrienoic acid; 9-eicosenoic acid; cis-cetoleic acid; henicosanoic acid; mead acid; physeteric acid; tricosanoic acid; retinyl palmitate; biomass; chenodiol; LacCer pool; arachidonate derivatives.

Subsystem: Exchange/demand reactions